One subsystem of filtered-Reactions.tbl (DriesClose/Validation-PaRMMoSaHN), a genome-scale metabolic model of an organism or community that the file does not name: 15 reactions and 6 genes.

reaction | equation | compartment | EC | gene rule | PMID
quinone reductase | H+ + NADH + Menaquinone 7 => NAD + mql7 | cytosol | 7.1.1.2, 1.6.5.3 | KDHFCO_00385 or KDHFCO_01890 | -
NADH:ubiquinone oxidoreductase | H+ + NADH + Q => NAD + QH2 | cytosol | 7.1.1.2, 1.6.5.3 | KDHFCO_01890 or KDHFCO_09010 or KDHFCO_09015 | -
cytochrome oxidase bd (ubiquinol-8: 2 protons) (periplasm) | 2 H+ [cytosol] + 0.5 O2 [cytosol] + Ubiquinol-8 [cytosol] => H2O [cytosol] + 2 H+ [extracellular space] + Ubiquinone-8 [cytosol] | several | 7.1.1.7, 1.10.3.14 | KDHFCO_09640 and KDHFCO_09645 | -
NADH dehydrogenase (ubiquinone-8 & 3 protons) (periplasm) | 5 H+ [cytosol] + NADH [cytosol] + Ubiquinone-8 [cytosol] <=> NAD [cytosol] + 4 H+ [extracellular space] + Ubiquinol-8 [cytosol] | several | 7.1.1.2, 1.6.5.3 | KDHFCO_01890 | -
dihydronicotinamide adenine dinucleotide-coenzyme Q reductase | H+ + NADH + Ubiquinone-8 => NAD + Ubiquinol-8 | cytosol | 7.1.1.2, 1.6.5.3 | KDHFCO_01890 | -
Complex I dehydrogenase | H+ + NADH + Ubiquinone-6 => NAD + Ubiquinol-6 | cytosol | 7.1.1.2, 1.6.5.3 | KDHFCO_01890 | -
ubiquinol oxidase | 4 H+ [cytosol] + O2 [cytosol] + 2 Ubiquinol-8 [cytosol] => 2 H2O [cytosol] + 4 H+ [extracellular space] + 2 Ubiquinone-8 [cytosol] | several | 7.1.1.7, 1.10.3.14 | KDHFCO_09640 and KDHFCO_09645 | -
NADH dehydrogenase (menaquinone-7 & 4 protons) | 5 H+ [cytosol] + NADH [cytosol] + Menaquinone 7 [cytosol] => NAD [cytosol] + 4 H+ [extracellular space] + mql7 [cytosol] | several | 7.1.1.2, 1.6.5.3 | KDHFCO_01890 | -
NADH dehydrogenase (methylmenaquinone-7 & 4 protons) | 5 H+ [cytosol] + NADH [cytosol] + methylmenaquinone 7 [cytosol] <=> NAD [cytosol] + 4 H+ [extracellular space] + methymenaquinol 7 [cytosol] | several | 7.1.1.2, 1.6.5.3 | KDHFCO_01890 | -
NADH dehydrogenase (menaquinone-8 & 0 protons) | H+ + NADH + Menaquinone 8 => NAD + Menaquinol 8 | cytosol | 7.1.1.2, 1.6.5.3 | KDHFCO_01890 | -
NADH dehydrogenase (menaquinone-8 & 3 protons) (periplasm) | NAD [cytosol] + 3 H+ [extracellular space] + Menaquinol 8 [cytosol] => 4 H+ [cytosol] + NADH [cytosol] + Menaquinone 8 [cytosol] | several | 7.1.1.2, 1.6.5.3 | KDHFCO_01890 | -
NADH dehydrogenase (menaquinone-8 & 2 protons) | 3 H+ [cytosol] + NADH [cytosol] + Menaquinone 8 [cytosol] => NAD [cytosol] + 2 H+ [extracellular space] + Menaquinol 8 [cytosol] | several | 7.1.1.2, 1.6.5.3 | KDHFCO_01890 | -
NADH dehydrogenase (demethylmenaquinone-8 & 3 protons) (periplasm) | NAD [cytosol] + 3 H+ [extracellular space] + 2-Demethylmenaquinol 8 [cytosol] => 4 H+ [cytosol] + NADH [cytosol] + 2-Demethylmenaquinone 8 [cytosol] | several | 7.1.1.2, 1.6.5.3 | KDHFCO_01890 | -
quinone reductase | H+ + NADH + 2-Demethylmenaquinone 8 => NAD + 2-Demethylmenaquinol 8 | cytosol | 7.1.1.2, 1.6.5.3 | KDHFCO_00385 or KDHFCO_01890 | -
NADH dehydrogenase (demethylmenaquinone-8 & 2.8 protons) | 3.8 H+ [cytosol] + NADH [cytosol] + 2-Demethylmenaquinone 8 [cytosol] => NAD [cytosol] + 2.8 H+ [extracellular space] + 2-Demethylmenaquinol 8 [cytosol] | several | 7.1.1.2, 1.6.5.3 | KDHFCO_01890 | -

Subsystem: NADH to cytochrome bd oxidase electron transfer I